One subsystem of AGORA2 Bacillus cereus IS075, a genome-scale metabolic model of Bacillus cereus IS075, version 2.01: 18 reactions and 37 genes.

- ATP + Erythritol ⇌ ADP + D-Erythritol 4-phosphate in the cytosol. ATP:erythritol 4-phosphotransferase, encoded by WP_000759995.1 or IAU_RS10910.
- D-Fructose 1-phosphate ⇌ Dihydroxyacetone phosphate + D-Glyceraldehyde in the cytosol. D-Fructose 1-Phosphate D-Glyceraldehyde-3-Phosphate-Lyase (EC 4.1.2.13), encoded by IAU_RS17705.
- L-Rhamnulose 1-phosphate ⇌ Dihydroxyacetone phosphate + (S)-lactaldehyde in the cytosol. Rhamnulose-1-phosphate aldolase (EC 4.1.2.19), encoded by IAU_RS01115 and IAU_RS01115.
- ATP + D-Glyceraldehyde → ADP + Glyceraldehyde 3-phosphate + proton in the cytosol. Triokinase (EC 2.7.1.28), encoded by IAU_RS05020 or IAU_RS30110 or IAU_RS25550 or IAU_RS27115 or IAU_RS09285 or IAU_RS16385 or WP_000869573.1.
- beta-D-fructofuranose 2,6-bisphosphate(4-) + Water → D-Fructose 6-phosphate + hydrogenphosphate in the cytosol. Fructose-2, 6-Bisphosphate 2-Phosphatase (EC 3.1.3.46), encoded by IAU_RS01260 or IAU_RS12915.
- ADP + D-Fructose 6-phosphate ⇌ AMP + D-Fructose 1,6-bisphosphate + proton in the cytosol. ADP:D-fructose-6-phosphate 1-phosphotransferase, encoded by WP_001132854.1 or IAU_RS26310.
- D-Fructose 6-phosphate + ITP(3-) ⇌ D-Fructose 1,6-bisphosphate + proton + IDP(3-) in the cytosol. ITP:D-fructose-6-phosphate 1-phosphotransferase, encoded by WP_000148224.1 or IAU_RS29900 or IAU_RS29905.
- D-Mannose 6-phosphate ⇌ D-Fructose 6-phosphate in the cytosol. Mannose-6-Phosphate Isomerase (EC 5.3.1.8), encoded by IAU_RS02015 or IAU_RS30175 or IAU_RS00680 or IAU_RS27695.
- D-Fructose 6-phosphate + UTP → D-Fructose 1,6-bisphosphate + proton + UDP in the cytosol. UTP:D-Fructose-6-Phosphate 1-Phosphotransferase, encoded by WP_000148224.1 or IAU_RS29905 or IAU_RS29900.
- L-fucose ⇌ L-fuculose in the cytosol. L-fucose isomerase (EC 5.3.1.25), encoded by IAU_RS01110 or WP_000859474.1.
- ATP + L-fucose → ADP + L-Fucose 1-phosphate + proton in the cytosol. Fucokinase (EC 2.7.1.52), encoded by IAU_RS21625 or WP_000640765.1.
- GTP + proton + D-Mannose 1-phosphate → GDP-alpha-D-mannose(2-) + Diphosphate in the cytosol. mannose-1-phosphate guanylyltransferase (EC 2.7.7.13), encoded by IAU_RS13740 or IAU_RS13740.
- D-Mannose 1-phosphate ⇌ D-Mannose 6-phosphate in the cytosol. Phosphomannomutase (EC 5.4.2.8), encoded by IAU_RS13740.
- ATP + L-Rhamnulose → ADP + proton + L-Rhamnulose 1-phosphate in the cytosol. rhamnulokinase (EC 2.7.1.5), encoded by WP_000416988.1 or IAU_RS01105.
- Water + Nicotinamide adenine dinucleotide + Salicylaldehyde ⇌ 2 proton + Nicotinamide adenine dinucleotide - reduced + Salicylic acid, o-Hydroxybenzoic acid in the cytosol. salicylaldehyde:NAD+ oxidoreductase, encoded by IAU_RS04355 or WP_001290627.1 or IAU_RS22015 or WP_000414848.1.
- D-glucose ⇌ D-Fructose in the cytosol. xylose isomerase (EC 5.3.1.5), encoded by IAU_RS19985 or WP_000103660.1.
- ATP + D-Fructose → ADP + D-Fructose 6-phosphate + proton in the cytosol. Hexokinase (D-Fructose:ATP) (EC 2.7.1.1, 2.7.1.4), encoded by IAU_RS12250 or WP_001246637.1.
- D-Tagatose 6-phosphate + UTP ⇌ proton + D-Tagatose 1,6-biphosphate + UDP in the cytosol. UTP:D-Tagatose 6-phosphate 1-phosphotransferase, encoded by WP_000148224.1 or IAU_RS29900 or IAU_RS29905.

Subsystem: Fructose and mannose metabolism